Path2Models BMID000000141835: Reactions with no subsystem (part 1 of 4)
Organism: Gallibacterium anatis (strain UMN179)
610 reactions and 449 genes.

1. methanol:hydrogen-peroxide oxidoreductase, EC 1.11.1.21, 1.11.1.6, 1.11.1.7
   2 H2O + formaldehyde <-> methanol + hydrogen peroxide  (intracellular)
   Genes: UMN179_00526

2. MNXR62209_i, EC 3.1.1.1
   H2O + methyl (-)-jasmonate <-> H(+) + methanol + jasmonate  (intracellular)
   Genes: MetaCyc_GHKG_1074_MONOMER

3. MNXR24752_i, EC 3.1.1.1
   H(+) + methanol + salicylate <-> methyl salicylate + H2O  (intracellular)
   Genes: MetaCyc_GHKG_1074_MONOMER

4. MNXR21002_i, EC 3.1.1.1
   H(+) + methanol + indole-3-acetate <-> methyl indole-3-acetate + H2O  (intracellular)
   Genes: MetaCyc_GHKG_1074_MONOMER

5. Cystathionine L-homocysteine-lyase (deaminating), EC 4.4.1.8
   H2O + cystathionine <-> homocysteine zwitterion + NH4(+) + pyruvate  (intracellular)
   Genes: UMN179_01700

6. ammonia:acceptor oxidoreductase, EC 1.7.99.1
   AH2 + hydroxylamine <-> NH4(+) + H2O + an oxidized electron acceptor  (intracellular)
   Genes: MetaCyc_GHKG_1411_MONOMER

7. succinate:acceptor oxidoreductase, EC 1.3.99.1
   AH2 + fumarate(2-) <-> succinate(2-) + an oxidized electron acceptor  (intracellular)
   Genes: UMN179_00759 or UMN179_00760 or UMN179_00761 or UMN179_00762 or MetaCyc_GHKG_780_MONOMER or MetaCyc_GHKG_781_MONOMER

8. MNXR62055_i, EC 1.14.-.-
   H2O + 3-demethylubiquinol-8 + an oxidized electron acceptor <-> 5-methoxy-2-methyl-3-octaprenylhydroquinone + AH2 + dioxygen  (intracellular)
   Genes: MetaCyc_GHKG_455_MONOMER

9. MNXR36762_i, EC 2.1.1.201
   H(+) + 5-methoxy-2-methyl-3-octaprenylhydroquinone + S-adenosyl-L-homocysteine <-> S-adenosyl-L-methionine + 6-methoxy-2-octaprenylhydroquinone  (intracellular)
   Genes: MetaCyc_GHKG_2137_MONOMER

10. MNXR36761_i, EC 1.14.13.-
   H2O + NADP(+) + 6-methoxy-2-octaprenylhydroquinone <-> H(+) + 2-methoxy-6-(all-trans-octaprenyl)phenol + dioxygen + NADPH  (intracellular)
   Genes: MetaCyc_GHKG_859_MONOMER or MetaCyc_GHKG_860_MONOMER

11. RXN-13991
   a 7,8-dihydroxy-long-chain acyl-[acp]: + dioxygen + a reduced flavodoxin <-> 7-oxoheptanoyl-[acyl-carrier-protein]: + an n-alkanal + 2 H2O + an oxidized flavodoxin  (intracellular)

12. RXN-13834
   acyl-[acyl-carrier protein] + 2 a reduced flavodoxin + 3 dioxygen <-> a pimelyl-[acp] + an n-alkanal + 2 an oxidized flavodoxin + 3 H2O + H(+)  (intracellular)

13. MNXR37414_i, EC 2.3.1.47
   H(+) + a pimelyl-[acp] + L-alanine zwitterion <-> 8-amino-7-oxononanoic acid zwitterion + CO(2) + holo-[acyl-carrier protein]  (intracellular)
   Genes: MetaCyc_GHKG_2211_MONOMER

14. acyl-ACP:1-acyl-sn-glycerol-3-phosphate 2-O-acyltransferase, EC 2.3.1.51
   a 1,2-diacylglycerol-3-phosphate + holo-[acyl-carrier protein] <-> 1-acyl-sn-glycerol 3-phosphate + acyl-[acyl-carrier protein]  (intracellular)

15. acyl-ACP:sn-glycerol-3-phosphate 1-O-acyltransferase, EC 2.3.1.15
   sn-glycerol 3-phosphate(2-) + acyl-[acyl-carrier protein] <-> 1-acyl-sn-glycerol 3-phosphate + holo-[acyl-carrier protein]  (intracellular)
   Genes: MetaCyc_GHKG_785_MONOMER or MetaCyc_GHKG_1001_MONOMER or MetaCyc_GHKG_2365_MONOMER

16. MNXR63989_i, EC 2.3.1.181
   an octanoyl-[acp] + lipoylprotein <-> a [lipoyl-carrier protein] N6-octanoyl-L-lysine + holo-[acyl-carrier protein]  (intracellular)
   Genes: MetaCyc_GHKG_1399_MONOMER

17. MNXR63990_i, EC 2.8.1.8
   2 5'-deoxyadenosine + 2 L-methionine zwitterion + a [lipoyl-carrier protein] N6-lipoyl-L-lysine <-> 2 S-adenosyl-L-methionine + a [lipoyl-carrier protein] N6-octanoyl-L-lysine + 2 hydrogen sulfide  (intracellular)
   Genes: MetaCyc_GHKG_1398_MONOMER

18. MNXR63877_i
   ATP + octanoate + lipoylprotein <-> diphosphate(3-) + AMP + a [lipoyl-carrier protein] N6-octanoyl-L-lysine  (intracellular)

19. MNXR55353_i, EC 6.2.1.3
   diphosphate(3-) + (Z)-15-tetracosenoyl-CoA + AMP <-> CoA + ATP + nervonate  (intracellular)
   Genes: MetaCyc_GHKG_122_MONOMER or MetaCyc_GHKG_2206_MONOMER

20. MNXR14612_i, EC 2.7.7.48, 2.7.7.6
   diphosphate(3-) + RNA <-> RNA + ribonucleoside triphosphate  (intracellular)
   Genes: MetaCyc_GHKG_1171_MONOMER or MetaCyc_GHKG_1423_MONOMER or MetaCyc_GHKG_1424_MONOMER

21. MNXR61660_i, EC 3.1.27.1, 3.1.27.5
   RNA + H2O <-> a 3' phosphooligonucleotide + nucleoside 3'-phosphate  (intracellular)
   Genes: MetaCyc_GHKG_391_MONOMER or MetaCyc_GHKG_2151_MONOMER

22. 3'-Ribonucleotide phosphohydrolase, EC 3.1.3.31, 3.1.3.6
   H2O + nucleoside 3'-phosphate <-> ribonucleoside + phosphate  (intracellular)
   Genes: MetaCyc_GHKG_604_MONOMER

23. Nucleotide phosphohydrolase, EC 3.1.3.31
   H2O + a nucleotide <-> ribonucleoside + phosphate  (intracellular)
   Genes: MetaCyc_GHKG_1044_MONOMER

24. MNXR17217_i, EC 2.7.7.56, 2.7.7.8
   RNA + ribonucleoside diphosphate <-> RNA + phosphate  (intracellular)
   Genes: MetaCyc_GHKG_1109_MONOMER or MetaCyc_GHKG_1480_MONOMER

25. ATP:nucleoside-diphosphate phosphotransferase, EC 2.7.4.6
   H(+) + ATP + ribonucleoside diphosphate <-> ribonucleoside triphosphate + ADP  (intracellular)
   Genes: MetaCyc_GHKG_1770_MONOMER

26. MNXR36946_i, EC 3.6.1.19
   H2O + ribonucleoside triphosphate <-> H(+) + diphosphate(3-) + a nucleoside monophosphate  (intracellular)
   Genes: MetaCyc_GHKG_955_MONOMER or MetaCyc_GHKG_1532_MONOMER

27. MNXR38002_i, EC 3.1.13.5
   a tRNA precursor with a short 3' extension <-> an uncharged tRNA + a nucleoside monophosphate  (intracellular)
   Genes: MetaCyc_GHKG_2207_MONOMER

28. MNXR24308_i, EC 3.1.26.5
   a tRNA precursor with a 5' extension <-> a single-stranded RNA + an uncharged tRNA  (intracellular)
   Genes: MetaCyc_GHKG_391_MONOMER or MetaCyc_GHKG_871_MONOMER or MetaCyc_GHKG_2151_MONOMER

29. MNXR19661_i, EC 3.1.26.12
   RNase E degradation substrate mRNA <-> a single-stranded RNA  (intracellular)
   Genes: MetaCyc_GHKG_391_MONOMER or MetaCyc_GHKG_865_MONOMER or MetaCyc_GHKG_2151_MONOMER

30. MNXR24321_i, EC 3.1.26.12
   RNase E mRNA processing substrate <-> RNase E processing product mRNA + a single-stranded RNA  (intracellular)
   Genes: MetaCyc_GHKG_391_MONOMER or MetaCyc_GHKG_865_MONOMER or MetaCyc_GHKG_2151_MONOMER

31. MNXR19665_i, EC 3.1.26.5
   a tRNA precursor with a 5' extension and a short 3' extension <-> a single-stranded RNA + a tRNA precursor with a short 3' extension  (intracellular)
   Genes: MetaCyc_GHKG_391_MONOMER or MetaCyc_GHKG_871_MONOMER or MetaCyc_GHKG_2151_MONOMER

32. MNXR24322_i, EC 3.1.26.12
   5S rRNA + 2 a single-stranded RNA <-> 9S rRNA  (intracellular)
   Genes: MetaCyc_GHKG_391_MONOMER or MetaCyc_GHKG_865_MONOMER or MetaCyc_GHKG_2151_MONOMER

33. MNXR19663_i, EC 3.1.26.3
   RNase III mRNA processing substrate <-> RNase III processing product mRNA + 2 a single-stranded RNA  (intracellular)
   Genes: MetaCyc_GHKG_391_MONOMER or MetaCyc_GHKG_1210_MONOMER or MetaCyc_GHKG_2151_MONOMER

34. MNXR24323_i, EC 3.1.26.12
   RNase G degradation substrate mRNA <-> 2 a single-stranded RNA  (intracellular)
   Genes: MetaCyc_GHKG_391_MONOMER or MetaCyc_GHKG_865_MONOMER or MetaCyc_GHKG_2151_MONOMER

35. MNXR38000_i, EC 2.7.7.56
   ribonucleoside diphosphate + an uncharged tRNA <-> a tRNA precursor with a short 3' extension + phosphate  (intracellular)
   Genes: MetaCyc_GHKG_1109_MONOMER

36. MNXR61640_i, EC 3.1.13.5
   a nucleoside monophosphate + polynucleotide <-> a tRNA precursor  (intracellular)
   Genes: MetaCyc_GHKG_2207_MONOMER

37. MNXR38001_i, EC 3.1.13.5
   a tRNA precursor with a 5' extension and a short 3' extension <-> a tRNA precursor with a 5' extension + a nucleoside monophosphate  (intracellular)
   Genes: MetaCyc_GHKG_2207_MONOMER

38. MNXR37944_i, EC 3.1.13.1
   a tRNA precursor with a 5' extension and a long 3' trailer <-> a tRNA precursor with a 5' extension + a nucleoside monophosphate  (intracellular)
   Genes: MetaCyc_GHKG_1906_MONOMER

39. MNXR37999_i, EC 2.7.7.56
   ribonucleoside diphosphate + a tRNA precursor with a 5' extension <-> a tRNA precursor with a 5' extension and a short 3' extension + phosphate  (intracellular)
   Genes: MetaCyc_GHKG_1109_MONOMER

40. MNXR24313_i, EC 3.1.26.12
   a polycistronic tRNA precursor <-> a tRNA precursor with a 5' extension and a short 3' extension + a polycistronic tRNA precursor  (intracellular)
   Genes: MetaCyc_GHKG_391_MONOMER or MetaCyc_GHKG_865_MONOMER or MetaCyc_GHKG_2151_MONOMER

41. MNXR37998_i, EC 3.1.13.1
   a tRNA precursor with a 5' extension and a long 3' trailer <-> a tRNA precursor with a 5' extension and a short 3' extension + a nucleoside monophosphate  (intracellular)
   Genes: MetaCyc_GHKG_391_MONOMER or MetaCyc_GHKG_1906_MONOMER or MetaCyc_GHKG_2151_MONOMER

42. MNXR61637_i, EC 3.1.11.6
   H2O + single-stranded DNA <-> a single-stranded oligodeoxyribonucleotide + a nucleoside monophosphate  (intracellular)
   Genes: MetaCyc_GHKG_22_MONOMER or MetaCyc_GHKG_1763_MONOMER

43. MNXR36848_i, EC 3.1.13.1
   a nucleoside monophosphate <-> RNase II degradation substrate mRNA  (intracellular)
   Genes: MetaCyc_GHKG_391_MONOMER or MetaCyc_GHKG_1906_MONOMER or MetaCyc_GHKG_2151_MONOMER

44. MNXR37948_i, EC 3.1.11.-
   DNA <-> a nucleoside monophosphate  (intracellular)
   Genes: MetaCyc_GHKG_266_MONOMER

45. MNXR36846_i, EC 3.1.11.2
   DNA <-> DNA + a nucleoside monophosphate  (intracellular)
   Genes: MetaCyc_GHKG_172_MONOMER

46. MNXR61670_i, EC 3.1.4.1
   H2O + oligonucleotide <-> a nucleoside monophosphate + oligonucleotide  (intracellular)
   Genes: MetaCyc_GHKG_145_MONOMER

47. MNXR61634_i, EC 3.1.11.1
   H2O + DNA <-> DNA + a nucleoside monophosphate  (intracellular)
   Genes: MetaCyc_GHKG_145_MONOMER

48. MNXR61639_i, EC 3.1.13.3
   H2O + oligonucleotide <-> a nucleoside monophosphate  (intracellular)
   Genes: MetaCyc_GHKG_2035_MONOMER

49. MNXR61655_i, EC 3.1.26.4
   H2O + a RNA-DNA hybrid <-> DNA + a nucleoside monophosphate  (intracellular)
   Genes: MetaCyc_GHKG_108_MONOMER or MetaCyc_GHKG_1934_MONOMER

50. MNXR38004_i, EC 3.1.13.1
   a nucleoside monophosphate <-> mutated tRNA  (intracellular)
   Genes: MetaCyc_GHKG_1906_MONOMER

51. MNXR36914_i, EC 3.2.2.23
   DNA + 2,6-diamino-5-formamido-4-hydroxypyrimidine <-> a DNA containing ring-opened 7-methylguanine + H2O  (intracellular)
   Genes: MetaCyc_GHKG_1010_MONOMER

52. MNXR61938_i, EC 6.5.1.2
   DNA + NAD(+) + (deoxynucleotides)(m) <-> AMP + beta-nicotinamide D-ribonucleotide + (deoxynucleotides)(m)  (intracellular)
   Genes: MetaCyc_GHKG_890_MONOMER

53. MNXR61937_i, EC 6.5.1.1
   diphosphate(3-) + AMP + deoxyribonucleotide <-> deoxyribonucleotide + ATP + (deoxynucleotides)(m)  (intracellular)
   Genes: MetaCyc_GHKG_890_MONOMER

54. MNXR61647_i, EC 3.1.21.7
   H2O + DNA <-> a 5'-phospho terminated DNA + a 3'-hydroxy terminated DNA  (intracellular)
   Genes: MetaCyc_GHKG_2045_MONOMER

55. Deoxynucleoside triphosphate:DNA deoxynucleotidyltransferase, EC 2.7.7.31, 2.7.7.49, 2.7.7.7
   2'-deoxyribonucleoside triphosphate + DNA <-> diphosphate(3-) + DNA  (intracellular)
   Genes: MetaCyc_GHKG_109_MONOMER or MetaCyc_GHKG_266_MONOMER or MetaCyc_GHKG_509_MONOMER or MetaCyc_GHKG_856_MONOMER or MetaCyc_GHKG_868_MONOMER or MetaCyc_GHKG_1488_MONOMER or MetaCyc_GHKG_1531_MONOMER or MetaCyc_GHKG_2066_MONOMER or MetaCyc_GHKG_2069_MONOMER or MetaCyc_GHKG_2307_MONOMER or MetaCyc_GHKG_2508_MONOMER or MetaCyc_GHKG_1115_MONOMER

56. MNXR64146_i, EC 6.2.1.-
   diphosphate(3-) + AMP + a (R)-2-hydroxy straight chain 2,3,4-saturated fatty acyl CoA <-> CoA + ATP + a (R)-2-hydroxy straight chain 2,3,4-saturated fatty acid  (intracellular)

57. RXN66-484
   pristanate + CoA + ATP <-> pristanoyl-CoA + diphosphate(3-) + AMP  (intracellular)
   Genes: MetaCyc_GHKG_122_MONOMER or MetaCyc_GHKG_2206_MONOMER

58. RXN66-480
   phytenate: C20H37O2 + ATP + CoA <-> phytenoyl-CoA: C41H68N7O17P3S + AMP + diphosphate(3-)  (intracellular)
   Genes: MetaCyc_GHKG_122_MONOMER or MetaCyc_GHKG_2206_MONOMER

59. MNXR2041_i, EC 6.2.1.2, 6.2.1.3
   diphosphate(3-) + AMP + octanoyl-CoA(4-) <-> CoA + ATP + octanoate  (intracellular)
   Genes: MetaCyc_GHKG_122_MONOMER or MetaCyc_GHKG_2206_MONOMER

60. MNXR64149_i, EC 6.2.1.-
   diphosphate(3-) + AMP + a straight chain 2,3,4-saturated fatty acyl CoA <-> CoA + ATP + a straight chain 2,3,4-saturated fatty acid  (intracellular)
   Genes: MetaCyc_GHKG_122_MONOMER or MetaCyc_GHKG_2206_MONOMER

61. MNXR2010_i, EC 6.2.1.3
   diphosphate(3-) + AMP + oleoyl-CoA(4-) <-> CoA + ATP + oleate  (intracellular)
   Genes: MetaCyc_GHKG_122_MONOMER or MetaCyc_GHKG_2206_MONOMER

62. MNXR22988_i, EC 6.2.1.3
   diphosphate(3-) + AMP + acyl-CoA <-> CoA + ATP + oleate  (intracellular)
   Genes: MetaCyc_GHKG_122_MONOMER or MetaCyc_GHKG_2206_MONOMER

63. MNXR22237_i, EC 3.1.1.1
   H2O + an all-trans-retinyl ester <-> oleate + all-trans-retinol  (intracellular)
   Genes: MetaCyc_GHKG_1074_MONOMER

64. MNXR62726_i, EC 6.2.1.3
   diphosphate(3-) + AMP + eicosapentaenoyl-CoA <-> CoA + all-cis-5,8,11,14,17-icosapentaenoate + ATP  (intracellular)
   Genes: MetaCyc_GHKG_122_MONOMER or MetaCyc_GHKG_2206_MONOMER

65. MNXR62670_i, EC 6.2.1.3
   2 H(+) + 3-oxocholest-4-en-26-oate + CoA + ATP <-> diphosphate(3-) + AMP + 3-oxocholest-4-en-26-oyl-CoA  (intracellular)
   Genes: MetaCyc_GHKG_122_MONOMER or MetaCyc_GHKG_2206_MONOMER

66. MNXR55347_i, EC 6.2.1.3
   diphosphate(3-) + AMP + α-linolenoyl-CoA <-> CoA + ATP + alpha-linolenate  (intracellular)
   Genes: MetaCyc_GHKG_122_MONOMER or MetaCyc_GHKG_2206_MONOMER

67. MNXR22341_i, EC 6.2.1.3
   diphosphate(3-) + AMP + 3-[(3aS,4S,7aS)-7a-methyl-1,5-dioxo-octahydro-1H-inden-4-yl]propanoyl-CoA <-> CoA + ATP + 9,17-dioxo-1,2,3,4,10,19-hexanorandrostan-5-oate  (intracellular)
   Genes: MetaCyc_GHKG_122_MONOMER or MetaCyc_GHKG_2206_MONOMER

68. MNXR64141_i, EC 6.2.1.-
   diphosphate(3-) + AMP + a 3-methyl-branched 2,3,4-saturated fatty acyl-CoA <-> CoA + ATP + a 3-methyl-branched 2,3,4-saturated fatty acid  (intracellular)
   Genes: MetaCyc_GHKG_122_MONOMER or MetaCyc_GHKG_2206_MONOMER

69. MNXR2015_i, EC 6.2.1.3
   diphosphate(3-) + AMP + linoleoyl-CoA(4-) <-> CoA + linoleate + ATP  (intracellular)
   Genes: MetaCyc_GHKG_122_MONOMER or MetaCyc_GHKG_2206_MONOMER

70. RXN66-483
   a 2-methyl branched 2,3,4-saturated fatty acid: + CoA + ATP <-> a 2-methyl branched 2,3,4-saturated fatty acyl-CoA: + diphosphate(3-) + AMP  (intracellular)
   Genes: MetaCyc_GHKG_122_MONOMER or MetaCyc_GHKG_2206_MONOMER

71. MNXR24017_i, EC 2.7.7.73
   diphosphate(3-) + a carboxy-adenylated-[ThiS sulfur-carrier protein] <-> a ThiS sulfur-carrier protein + ATP  (intracellular)

72. MNXR24802_i, EC 2.8.1.10
   2-iminoacetate + 1-deoxy-D-xylulose 5-phosphate(2-) + a thiocarboxy-adenylated-[ThiS-Protein] <-> a ThiS sulfur-carrier protein + 2 H2O + (R,Z)- 2-(2-carboxy-4-methylthiazol-5(2H)-ylidene)ethyl phosphate  (intracellular)

73. MNXR62641_i, EC 2.5.1.3
   2 H(+) + 2-Methyl-4-amino-5-hydroxymethylpyrimidine diphosphate + (R,Z)- 2-(2-carboxy-4-methylthiazol-5(2H)-ylidene)ethyl phosphate <-> diphosphate(3-) + CO(2) + thiamine(1+) monophosphate(2-)  (intracellular)
   Genes: MetaCyc_GHKG_1860_MONOMER

74. pyruvate:NAD+ 2-oxidoreductase (CoA-acetylating), EC 1.2.1.-, 1.2.1.51, 1.2.4.1, 1.8.1.4, 2.3.1.12
   CoA + pyruvate + NAD(+) <-> NADH(2-) + CO(2) + acetyl-CoA(4-)  (intracellular)
   Genes: UMN179_01913 or UMN179_02183 or UMN179_02184 or UMN179_02185 or MetaCyc_GHKG_2238_MONOMER

75. Acetyl-CoA:carbon-dioxide ligase (ADP-forming), EC 6.4.1.2
   acetyl-CoA(4-) + Carboxybiotin-carboxyl-carrier protein <-> malonyl-CoA(5-) + Holo-[carboxylase]  (intracellular)
   Genes: UMN179_01466 or UMN179_01467 or UMN179_02106 or UMN179_02441

76. biotin-carboxyl-carrier-protein:carbon-dioxide ligase (ADP-forming), EC 6.3.4.14
   ATP + bicarbonate + Holo-[carboxylase] <-> Carboxybiotin-carboxyl-carrier protein + ADP + phosphate  (intracellular)
   Genes: UMN179_01466 or UMN179_01467 or UMN179_02106 or UMN179_02441

77. MNXR19386_i, EC 2.3.1.180
   CoA + CO(2) + an acetoacetyl-[acp] <-> acetyl-CoA(4-) + a malonyl-[acp]  (intracellular)
   Genes: MetaCyc_GHKG_315_MONOMER

78. MNXR37885_i, EC 2.3.1.41
   CO(2) + a 3-oxo-palmitoyl-[acp] + holo-[acyl-carrier protein] <-> a myristoyl-[acp] + a malonyl-[acp]  (intracellular)

79. MNXR23953_i, EC 1.3.1.9
   H(+) + NADH(2-) + a trans tetradec-2-enoyl-[acp] <-> a myristoyl-[acp] + NAD(+)  (intracellular)

80. MNXR37202_i, EC 2.3.1.-
   (KDO)2-(palmitoleoyl-myristoyl)-lipid A + holo-[acyl-carrier protein] <-> a myristoyl-[acp] + (KDO)2-(palmitoleoyl)-lipid IVA  (intracellular)

81. MNXR37201_i, EC 2.3.1.-
   holo-[acyl-carrier protein] + Kdo2-lipid A(6-) <-> (KDO)2-(lauroyl)-lipid IVA + a myristoyl-[acp]  (intracellular)

82. MNXR37224_i, EC 2.3.1.-
   (KDO)2-(palmitoleoyl)-lipid IVA + holo-[acyl-carrier protein] <-> a palmitoleoyl-[acp] + (KDO)2-lipid IVA  (intracellular)

83. 2-Propyn-1-al:NAD+ oxidoreductase, EC 1.2.1.3
   H2O + prop-2-ynal + NAD(+) <-> 2 H(+) + NADH(2-) + propynoate  (intracellular)
   Genes: UMN179_01968

84. 2-Oxoglutarate dehydrogenase complex, EC 1.2.1.52, 1.2.4.2, 1.8.1.4, 2.3.1.61
   CoA + 2-oxoglutarate + NAD(+) <-> NADH(2-) + CO(2) + succinyl-CoA(5-)  (intracellular)
   Genes: UMN179_00395 or UMN179_00396 or UMN179_02185

85. 2-oxoglutarate:[dihydrolipoyllysine-residue succinyltransferase]-lipoyllysine 2-oxidoreductase (decarboxylating, acceptor-succinylating), EC 1.2.4.2
   2 H(+) + 2-oxoglutarate + Enzyme N6-(lipoyl)lysine <-> CO(2) + [Dihydrolipoyllysine-residue succinyltransferase] S-succinyldihydrolipoyllysine  (intracellular)
   Genes: UMN179_00395 or UMN179_00396 or UMN179_02185

86. R09094
   H(+) + formate <-> CO(2) + H2  (intracellular)
   Genes: UMN179_01832 or UMN179_01833 or UMN179_01834 or UMN179_01835 or MetaCyc_GHKG_1284_MONOMER

87. RXN-13158.c, EC 1.1.1.85
   NAD(+) + (2R,3S)-3-isopropylmalate(2-) <-> NADH(2-) + CO(2) + 4-methyl-2-oxopentanoate  (intracellular)
   Genes: UMN179_00673 or MetaCyc_GHKG_694_MONOMER

88. 4-(phosphonooxy)threonine:NAD oxidoreductase, EC 1.1.1.262
   NADH(2-) + 3-ammonio-2-oxopropyl phosphate(1-) + CO(2) <-> 4-(phosphonooxy)-L-threonine + NAD(+)  (intracellular)
   Genes: MetaCyc_GHKG_1820_MONOMER

89. MNXR21100_i, EC 1.1.1.1
   H(+) + NADH(2-) + 3-methoxy-4-hydroxyphenylglycolaldehyde <-> 3-methoxy-4-hydroxyphenylglycol + NAD(+)  (intracellular)
   Genes: MetaCyc_GHKG_1223_MONOMER or MetaCyc_GHKG_1454_MONOMER

90. MNXR4977_i, EC 1.1.1.58
   H(+) + NADH(2-) + D-tagaturonate <-> D-altronate + NAD(+)  (intracellular)
   Genes: MetaCyc_GHKG_494_MONOMER

91. RXN66-478
   phytol + NAD(+) <-> phytenal: C20H38O + NADH(2-) + H(+)  (intracellular)
   Genes: MetaCyc_GHKG_1223_MONOMER or MetaCyc_GHKG_1454_MONOMER

92. 3-Methylbutanol:NAD(P) oxidoreductase, EC 1.1.1.1, 1.1.1.265
   H(+) + NADH(2-) + 3-methylbutanal <-> isoamylol + NAD(+)  (intracellular)
   Genes: MetaCyc_GHKG_1223_MONOMER or MetaCyc_GHKG_1454_MONOMER

93. MNXR22689_i, EC 1.1.1.1
   H(+) + NADH(2-) + 3-indoleglycolaldehyde <-> NAD(+) + indole-3-glycol  (intracellular)
   Genes: MetaCyc_GHKG_1223_MONOMER or MetaCyc_GHKG_1454_MONOMER

94. MNXR22890_i, EC 1.1.1.1
   H(+) + NADH(2-) + isobutyraldehyde <-> isobutanol + NAD(+)  (intracellular)
   Genes: MetaCyc_GHKG_1223_MONOMER or MetaCyc_GHKG_1454_MONOMER

95. MNXR24159_i, EC 1.-.-.-
   NADH(2-) + Ox-Hybrid-Cluster-Proteins <-> Red-Hybrid-Cluster-Proteins + NAD(+)  (intracellular)
   Genes: MetaCyc_GHKG_1410_MONOMER

96. MNXR22908_i, EC 1.1.1.1
   H(+) + NADH(2-) + 2-methylbutanal <-> 2-methylbutan-1-ol + NAD(+)  (intracellular)
   Genes: MetaCyc_GHKG_1223_MONOMER or MetaCyc_GHKG_1454_MONOMER

97. (S)-Propane-1,2-diol:NAD+ oxidoreductase, EC 1.1.1.77
   H(+) + NADH(2-) + (S)-lactaldehyde <-> (S)-propane-1,2-diol + NAD(+)  (intracellular)
   Genes: MetaCyc_GHKG_115_MONOMER or MetaCyc_GHKG_1052_MONOMER

98. MNXR61625_i
   CoA + 2-oxoglutarate + NAD(+) <-> NADH(2-) + CO(2) + succinyl-CoA  (intracellular)
   Genes: MetaCyc_GHKG_400_MONOMER

99. MNXR63852_i, EC 2.3.1.61
   H(+) + a [2-oxoglutarate dehydrogenase E2 protein] N6-dihydrolipoyl-L-lysine + succinyl-CoA <-> CoA + a [2-oxoglutarate dehydrogenase E2 protein] N6-S-succinyldihydrolipoyl-L-lysine  (intracellular)
   Genes: MetaCyc_GHKG_399_MONOMER or MetaCyc_GHKG_400_MONOMER

100. MNXR19607_i, EC 1.2.4.2
   2 H(+) + a [2-oxoglutarate dehydrogenase E2 protein] N6-lipoyl-L-lysine + 2-oxoglutarate <-> a [2-oxoglutarate dehydrogenase E2 protein] N6-S-succinyldihydrolipoyl-L-lysine + CO(2)  (intracellular)
   Genes: MetaCyc_GHKG_67_MONOMER or MetaCyc_GHKG_400_MONOMER or MetaCyc_GHKG_975_MONOMER

101. MNXR11510_i, EC 6.3.4.6
   2 H(+) + urea-1-carboxylate + ADP + phosphate <-> urea + CO(2) + H2O + ATP  (intracellular)

102. MNXR20389_i, EC 1.4.4.2
   glycine + a [glycine-cleavage complex H protein] N6-lipoyl-L-lysine <-> a [glycine-cleavage complex H protein] N6-aminomethyldihydrolipoyl-L-lysine + CO(2)  (intracellular)

103. MNXR20390_i, EC 2.1.2.10
   a [glycine-cleavage complex H protein] N6-aminomethyldihydrolipoyl-L-lysine + (6S)-5,6,7,8-tetrahydrofolate <-> a [glycine-cleavage complex H protein] N6-dihydrolipoyl-L-lysine + NH4(+) + (6R)-5,10-methylenetetrahydrofolate  (intracellular)

104. MNXR23378_i, EC 1.8.1.4
   H(+) + NADH(2-) + a [glycine-cleavage complex H protein] N6-lipoyl-L-lysine <-> a [glycine-cleavage complex H protein] N6-dihydrolipoyl-L-lysine + NAD(+)  (intracellular)
   Genes: MetaCyc_GHKG_2240_MONOMER

105. L-Histidinol:NAD+ oxidoreductase, EC 1.1.1.23
   3 H(+) + 2 NADH(2-) + L-histidine zwitterion <-> L-histidinol(1+) + H2O + 2 NAD(+)  (intracellular)
   Genes: MetaCyc_GHKG_1801_MONOMER

106. MNXR23954_i, EC 1.3.1.9
   H(+) + NADH(2-) + a trans hexadecenoyl-[acp] <-> a palmitoyl-[acp] + NAD(+)  (intracellular)

107. MNXR37887_i, EC 3.1.2.14
   H2O + a palmitoyl-[acp] <-> H(+) + palmitate + holo-[acyl-carrier protein]  (intracellular)

108. MNXR37884_i, EC 2.3.1.41
   CO(2) + a 3-oxo-myristoyl-[acp] + holo-[acyl-carrier protein] <-> a dodecanoyl-[acp] + a malonyl-[acp]  (intracellular)

109. MNXR37883_i, EC 2.3.1.41
   CO(2) + a 3-oxo-dodecanoyl-[acp] + holo-[acyl-carrier protein] <-> a decanoyl-[acp] + a malonyl-[acp]  (intracellular)

110. MNXR23951_i, EC 1.3.1.9
   H(+) + NADH(2-) + a trans-Δ2-decenoyl-[acp] <-> a decanoyl-[acp] + NAD(+)  (intracellular)

111. MNXR23952_i, EC 1.3.1.9
   H(+) + NADH(2-) + a trans dodec-2-enoyl-[acp] <-> a dodecanoyl-[acp] + NAD(+)  (intracellular)

112. MNXR23950_i, EC 1.3.1.9
   H(+) + NADH(2-) + a trans oct-2-enoyl-[acp] <-> an octanoyl-[acp] + NAD(+)  (intracellular)

113. MNXR37882_i, EC 2.3.1.41
   CO(2) + a 3-oxo-decanoyl-[acp] + holo-[acyl-carrier protein] <-> an octanoyl-[acp] + a malonyl-[acp]  (intracellular)

114. MNXR37881_i, EC 2.3.1.41
   CO(2) + a 3-oxo-octanoyl-[acp] + holo-[acyl-carrier protein] <-> a malonyl-[acp] + a hexanoyl-[acp]  (intracellular)

115. MNXR37880_i, EC 2.3.1.41
   CO(2) + a 3-oxo-hexanoyl-[acp] + holo-[acyl-carrier protein] <-> a butyryl-[acp] + a malonyl-[acp]  (intracellular)

116. MNXR23948_i, EC 1.3.1.9
   H(+) + NADH(2-) + a crotonyl-[acp] <-> a butyryl-[acp] + NAD(+)  (intracellular)

117. MNXR23949_i, EC 1.3.1.9
   H(+) + NADH(2-) + a trans hex-2-enoyl-[acp] <-> a hexanoyl-[acp] + NAD(+)  (intracellular)

118. MNXR37190_i, EC 1.1.1.17
   H(+) + NADH(2-) + beta-D-fructofuranose 6-phosphate(2-) <-> NAD(+) + D-mannitol 1-phosphate  (intracellular)
   Genes: MetaCyc_GHKG_932_MONOMER

119. acetyl-CoA:acetoin O-acetyltransferase, EC 2.3.1.190
   H(+) + NADH(2-) + acetyl-CoA(4-) + acetaldehyde <-> CoA + acetoin + NAD(+)  (intracellular)

120. fluoroacetaldehyde:NAD+ oxidoreductase, EC 1.2.1.69
   H2O + fluoroacetaldehyde + NAD(+) <-> 2 H(+) + NADH(2-) + fluoroacetate  (intracellular)

121. MNXR9877_i, EC 3.6.1.18, 3.6.1.22, 3.6.1.9
   2 H(+) + AMP + NMNH <-> NADH(2-) + H2O  (intracellular)
   Genes: MetaCyc_GHKG_531_MONOMER or MetaCyc_GHKG_910_MONOMER

122. MNXR62675_i, EC 1.2.1.-
   H(+) + NADH(2-) + propanoyl-CoA <-> CoA + NAD(+) + propanal  (intracellular)
   Genes: MetaCyc_GHKG_1454_MONOMER

123. MNXR22552_i, EC 1.1.1.-
   NADH(2-) + CO(2) + D-ribulose 5-phosphate(2-) <-> 6-phosphonatooxy-D-gluconate + NAD(+)  (intracellular)

124. MNXR26379_i, EC 1.17.1.4
   2 H(+) + NADH(2-) + urate <-> 9H-xanthine + H2O + NAD(+)  (intracellular)

125. MNXR23982_i
   H2O + dimethyl sulfide + NAD(+) <-> H(+) + NADH(2-) + dimethyl sulfoxide  (intracellular)
   Genes: MetaCyc_GHKG_1231_MONOMER

126. MNXR52032_i, EC 1.8.5.3
   H2O + dimethyl sulfide + a menaquinone <-> a menaquinol + dimethyl sulfoxide  (intracellular)
   Genes: MetaCyc_GHKG_1231_MONOMER

127. MNXR52112_i, EC 1.3.5.4
   succinate(2-) + a menaquinone <-> a menaquinol + fumarate(2-)  (intracellular)
   Genes: MetaCyc_GHKG_780_MONOMER or MetaCyc_GHKG_781_MONOMER or MetaCyc_GHKG_782_MONOMER or MetaCyc_GHKG_783_MONOMER

128. MNXR52426_i, EC 1.7.5.1
   2 H(+) + nitrite + H2O + a menaquinone <-> 2 H(+) + nitrate + a menaquinol  (intracellular)
   Genes: MetaCyc_GHKG_1233_MONOMER or MetaCyc_GHKG_1284_MONOMER or MetaCyc_GHKG_1887_MONOMER or MetaCyc_GHKG_1888_MONOMER

129. MNXR63898_i, EC 1.12.99.6
   2 H(+) + H2 + a menaquinone <-> 2 H(+) + a menaquinol  (intracellular)
   Genes: MetaCyc_GHKG_1232_MONOMER or MetaCyc_GHKG_1303_MONOMER or MetaCyc_GHKG_1759_MONOMER or MetaCyc_GHKG_1886_MONOMER

130. MNXR52040_i, EC 1.1.5.6
   2 H(+) + formate + a menaquinone <-> H(+) + CO(2) + a menaquinol  (intracellular)
   Genes: MetaCyc_GHKG_1885_MONOMER

131. MNXR63934_i, EC 1.3.5.3
   protoporphyrinogen(2-) + 3 a menaquinone <-> 3 a menaquinol + Protoporphyrin  (intracellular)
   Genes: MetaCyc_GHKG_1380_MONOMER

132. MNXR52452_i, EC 1.1.5.4
   a menaquinol + oxaloacetate <-> a menaquinone + (S)-malate  (intracellular)

133. MNXR37177_i, EC 1.1.5.4
   a quinone + (S)-malate <-> a quinol + oxaloacetate  (intracellular)
   Genes: MetaCyc_GHKG_275_MONOMER

134. NADPH:quinone oxidoreductase, EC 1.6.5.10, 1.6.5.2
   H(+) + a quinone + NADPH <-> a quinol + NADP(+)  (intracellular)
   Genes: MetaCyc_GHKG_1568_MONOMER or MetaCyc_GHKG_2149_MONOMER

135. RXN0-7020
   2-dehydro-L-idonate + NADP(+) <-> 2,5-didehydro-D-gluconate + NADPH + H(+)  (intracellular)
   Genes: MetaCyc_GHKG_167_MONOMER or MetaCyc_GHKG_1071_MONOMER

136. 2-dehydro-D-gluconate:NADP+ 2-oxidoreductase, EC 1.1.1.274
   H(+) + NADPH + 2,5-didehydro-D-gluconate <-> NADP(+) + 2-dehydro-D-gluconate  (intracellular)
   Genes: MetaCyc_GHKG_167_MONOMER

137. MNXR23882_i, EC 1.1.1.100
   H(+) + NADPH + a 3-oxo-palmitoyl-[acp] <-> an (R)-3-hydroxypalmitoyl-[acp] + NADP(+)  (intracellular)

138. MNXR20008_i, EC 4.2.1.59
   H2O + a trans hexadecenoyl-[acp] <-> an (R)-3-hydroxypalmitoyl-[acp]  (intracellular)

139. MNXR23878_i, EC 1.1.1.100
   H(+) + NADPH + a 3-oxo-myristoyl-[acp] <-> NADP(+) + an (3R)-3-hydroxymyristoyl-[acp]  (intracellular)

140. MNXR23879_i, EC 4.2.1.59
   H2O + a trans tetradec-2-enoyl-[acp] <-> an (3R)-3-hydroxymyristoyl-[acp]  (intracellular)

141. MNXR38093_i, EC 2.3.1.191
   H(+) + UDP-2,3-bis(3-hydroxytetradecanoyl)-D-glucosamine(2-) + holo-[acyl-carrier protein] <-> UDP-3-O-[(3R)-3-hydroxytetradecanoyl]-D-glucosamine(1-) + an (3R)-3-hydroxymyristoyl-[acp]  (intracellular)

142. MNXR38095_i, EC 2.3.1.129
   UDP-N-acetyl-alpha-D-glucosamine(2-) + an (3R)-3-hydroxymyristoyl-[acp] <-> UDP-3-O-[(3R)-3-hydroxytetradecanoyl]-N-acetyl-alpha-D-glucosamine + holo-[acyl-carrier protein]  (intracellular)
   Genes: MetaCyc_GHKG_1932_MONOMER

143. MNXR38082_i, EC 2.1.1.9
   H(+) + S-adenosyl-L-homocysteine + a methyl thioether <-> S-adenosyl-L-methionine + holo-[acyl-carrier protein]  (intracellular)
   Genes: MetaCyc_GHKG_390_MONOMER

144. MNXR47463_i, EC 2.3.1.41
   CO(2) + an acetoacetyl-[acp] + holo-[acyl-carrier protein] <-> acetyl-[acyl-carrier protein] + a malonyl-[acp]  (intracellular)
   Genes: MetaCyc_GHKG_315_MONOMER

145. MNXR36837_i, EC 2.3.1.41
   CO(2) + a 3-oxoacyl-[acp] + holo-[acyl-carrier protein] <-> a 2,3,4-saturated fatty acyl-[acp] + a malonyl-[acp]  (intracellular)
   Genes: MetaCyc_GHKG_315_MONOMER

146. MNXR20330_i, EC 1.3.1.9
   H(+) + NADH(2-) + a trans-2-enoyl-[acyl-carrier protein] <-> a 2,3,4-saturated fatty acyl-[acp] + NAD(+)  (intracellular)

147. MNXR20331_i, EC 1.3.1.10
   H(+) + a trans-2-enoyl-[acyl-carrier protein] + NADPH <-> NADP(+) + a 2,3,4-saturated fatty acyl-[acp]  (intracellular)

148. MNXR23874_i, EC 1.1.1.100
   H(+) + NADPH + a 3-oxo-dodecanoyl-[acp] <-> a (R)-3-hydroxydodecanoyl-[acp] + NADP(+)  (intracellular)

149. MNXR23875_i, EC 4.2.1.59
   H2O + a trans dodec-2-enoyl-[acp] <-> a (R)-3-hydroxydodecanoyl-[acp]  (intracellular)

150. MNXR23871_i, EC 1.1.1.100
   H(+) + NADPH + a 3-oxo-decanoyl-[acp] <-> NADP(+) + an (R)-3-hydroxydecanoyl-[acp]  (intracellular)

151. MNXR20342_i, EC 4.2.1.59
   H2O + a trans-Δ2-decenoyl-[acp] <-> an (R)-3-hydroxydecanoyl-[acp]  (intracellular)

152. MNXR23868_i, EC 1.1.1.100
   H(+) + NADPH + a 3-oxo-octanoyl-[acp] <-> a (R)-3-hydroxyoctanoyl-[acp] + NADP(+)  (intracellular)

153. MNXR20007_i, EC 4.2.1.59
   H2O + a trans oct-2-enoyl-[acp] <-> a (R)-3-hydroxyoctanoyl-[acp]  (intracellular)

154. MNXR23861_i, EC 1.1.1.100
   H(+) + NADPH + an acetoacetyl-[acp] <-> NADP(+) + a (R)-3-hydroxybutanoyl-[acp]  (intracellular)

155. MNXR20006_i, EC 4.2.1.59
   H2O + a crotonyl-[acp] <-> a (R)-3-hydroxybutanoyl-[acp]  (intracellular)

156. MNXR23864_i, EC 1.1.1.100
   H(+) + NADPH + a 3-oxo-hexanoyl-[acp] <-> an (R)-3-hydroxyhexanoyl-[acp] + NADP(+)  (intracellular)